C_beijerinckii_13821 (DriesClose/Validation-PaRMMoSaHN): resorcinol degradation
Organism: an organism or community that the file does not name
3 reactions.

- H+ + NADH + Maleylacetate → NAD + 3-Oxoadipate in the cytosol. 3-oxoadipate:NAD+ oxidoreductase (EC 1.3.1.32), no gene assigned.
- H+ + NADPH + Maleylacetate → NADP + 3-Oxoadipate in the cytosol. 3-oxoadipate:NADP+ oxidoreductase (EC 1.3.1.32), no gene assigned.
- H+ + NADH + 5-Methylmaleylacetate → NAD + 2-Methyl-3-oxoadipate in the cytosol. maleylacetate reductase (EC 1.3.1.32), no gene assigned.